# Ubiquinone and other terpenoid-quinone biosynthesis - Variovorax paradoxus S110
KEGG pathway vap00130
Organism: Variovorax paradoxus S110 (Prokaryotes > Bacteria > Betaproteobacteria > Variovorax)
Genes are placed on KEGG's reference pathway by orthology. The organism may not use every step.
Class: Metabolism > Metabolism of cofactors and vitamins

Ubiquinone (UQ), also called coenzyme Q, and plastoquinone (PQ) are electron carriers in oxidative phosphorylation and photosynthesis, respectively. The quinoid nucleus of ubiquinone is derived from the shikimate pathway; 4-hydroxybenzoate is directly formed from chorismate in bacteria, while it can be formed from either chorismate or tyrosine in yeast. The following biosynthesis of terpenoid moiety involves reactions of prenylation, decarboxylation, and three hydroxylations alternating with three methylations. The order of these reactions are somewhat different between bacteria and yeast. Phylloquinone (vitamin K1), menaquinone (vitamin K2), and tocopherol (vitamin E) are fat-soluble vitamins. Phylloquinone is a compound present in all photosynthetic plants serving as a cofactor for photosystem I-mediated electron transport. Menaquinone is an obligatory component of the electron-transfer pathway in bacteria.

## Ubiquinone biosynthesis, prokaryotes, chorismate (+ polyprenyl-PP) => ubiquinol (module M00117, partly present)
Step 1: Chorismate <=> 4-Hydroxybenzoate. 4-Hydroxybenzoate + Pyruvate <=> Chorismate (R01302, EC 4.1.3.40). Catalysed by chorismate lyase / 3-hydroxybenzoate synthase: Vapar_2681.
Step 2: 4-Hydroxybenzoate + all-trans-Polyprenyl diphosphate => 4-Hydroxy-3-polyprenylbenzoate. all-trans-Polyprenyl diphosphate + 4-Hydroxybenzoate <=> 4-Hydroxy-3-polyprenylbenzoate + Diphosphate (R05000, EC 2.5.1.39). Catalysed by 4-hydroxybenzoate polyprenyltransferase: Vapar_5064.
Step 3: 4-Hydroxy-3-polyprenylbenzoate => 2-Polyprenylphenol. Reaction R04985. No gene is listed for this step.
Step 4: 2-Polyprenylphenol => 2-Polyprenyl-6-hydroxyphenol. Reaction R08768. No gene is listed for this step.
Step 5: 2-Polyprenyl-6-hydroxyphenol => 2-Polyprenyl-6-methoxyphenol. 2-Polyprenyl-6-hydroxyphenol + S-Adenosyl-L-methionine <=> 2-Polyprenyl-6-methoxyphenol + S-Adenosyl-L-homocysteine (R08769, EC 2.1.1.222). Catalysed by 2-polyprenyl-6-hydroxyphenyl methylase / 3-demethylubiquinone-9 3-methyltransferase: Vapar_1622.
Step 6: 2-Polyprenyl-6-methoxyphenol => 2-Methoxy-6-all-trans-polyprenyl-1,4-benzoquinol. Reaction R12658. No gene is listed for this step.
Step 7: 2-Methoxy-6-all-trans-polyprenyl-1,4-benzoquinol => 5-Methoxy-2-methyl-3-(all-trans-polyprenyl)benzene-1,4-diol. S-Adenosyl-L-methionine + 2-Methoxy-6-all-trans-polyprenyl-1,4-benzoquinol <=> S-Adenosyl-L-homocysteine + 5-Methoxy-2-methyl-3-(all-trans-polyprenyl)benzene-1,4-diol (R09737, EC 2.1.1.201). Catalysed by demethylmenaquinone methyltransferase / 2-methoxy-6-polyprenyl-1,4-benzoquinol methylase: Vapar_2682, Vapar_4129.
Step 8: 5-Methoxy-2-methyl-3-(all-trans-polyprenyl)benzene-1,4-diol => 3-Demethylubiquinol. 5-Methoxy-2-methyl-3-(all-trans-polyprenyl)benzene-1,4-diol + Reduced acceptor + Oxygen <=> 3-Demethylubiquinol + Acceptor + H2O (R12067, EC 1.14.99.60). Catalysed by 3-demethoxyubiquinol 3-hydroxylase: Vapar_1087.
Step 9: 3-Demethylubiquinol => Ubiquinol. S-Adenosyl-L-methionine + 3-Demethylubiquinol <=> S-Adenosyl-L-homocysteine + Ubiquinol (R12657, EC 2.1.1.64). Catalysed by 2-polyprenyl-6-hydroxyphenyl methylase / 3-demethylubiquinone-9 3-methyltransferase: Vapar_1622.

## Further reactions
2-Methyl-6-phytylquinol => 2,3-Dimethyl-5-phytylquinol. 2-Methyl-6-phytylquinol + S-Adenosyl-L-methionine <=> 2,3-Dimethyl-5-phytylquinol + S-Adenosyl-L-homocysteine (R07501, EC 2.1.1.295). Catalysed by MPBQ/MSBQ methyltransferase: Vapar_5778.
6-Geranylgeranyl-2-methylbenzene-1,4-diol => 6-Geranylgeranyl-2,3-dimethylbenzene-1,4-diol. S-Adenosyl-L-methionine + 6-Geranylgeranyl-2-methylbenzene-1,4-diol <=> S-Adenosyl-L-homocysteine + 6-Geranylgeranyl-2,3-dimethylbenzene-1,4-diol (R10710, EC 2.1.1.295). Catalysed by MPBQ/MSBQ methyltransferase: Vapar_5778.
1,4-Dihydroxy-2-naphthoyl-CoA => 1,4-Dihydroxy-2-naphthoate. 1,4-Dihydroxy-2-naphthoyl-CoA + H2O <=> 1,4-Dihydroxy-2-naphthoate + CoA (R07262, EC 3.1.2.28). Catalysed by 1,4-dihydroxy-2-naphthoyl-CoA hydrolase: Vapar_0069.
Demethylmenaquinol => Menaquinol. Demethylmenaquinol + S-Adenosyl-L-methionine <=> Menaquinol + S-Adenosyl-L-homocysteine (R09736, EC 2.1.1.163). Catalysed by demethylmenaquinone methyltransferase / 2-methoxy-6-polyprenyl-1,4-benzoquinol methylase: Vapar_2682, Vapar_4129.
2-Methyl-6-solanyl-1,4-benzoquinol => Plastoquinol-9. S-Adenosyl-L-methionine + 2-Methyl-6-solanyl-1,4-benzoquinol <=> S-Adenosyl-L-homocysteine + Plastoquinol-9 (R10709, EC 2.1.1.295). Catalysed by MPBQ/MSBQ methyltransferase: Vapar_5778.
Phylloquinone => Phylloquinol. Phylloquinone + NADH + H+ <=> Phylloquinol + NAD+ (R03816, EC 1.6.5.2). Catalysed by NAD(P)H dehydrogenase (quinone): Vapar_2044, Vapar_5137, Vapar_4755; NAD(P)H dehydrogenase (quinone): Vapar_5419, Vapar_3121.
Links 2-Polyprenyl-3-methyl-6-methoxy-1,4-benzoquinone and 2-Polyprenyl-3-methyl-5-hydroxy-6-methoxy-1,4-benzoquinone. 2-Polyprenyl-3-methyl-6-methoxy-1,4-benzoquinone + Reduced acceptor + Oxygen <=> 2-Polyprenyl-3-methyl-5-hydroxy-6-methoxy-1,4-benzoquinone + Acceptor + H2O (R08775, EC 1.14.13.-). Catalysed by 3-demethoxyubiquinol 3-hydroxylase: Vapar_1087.
Menaquinone => Menaquinol. Menaquinone + H+ + NADH <=> Menaquinol + NAD+ (R02964, EC 1.6.5.2). Catalysed by NAD(P)H dehydrogenase (quinone): Vapar_2044, Vapar_5137, Vapar_4755; NAD(P)H dehydrogenase (quinone): Vapar_5419, Vapar_3121.
3-(4-Hydroxyphenyl)pyruvate => Homogentisate. 3-(4-Hydroxyphenyl)pyruvate + Oxygen <=> Homogentisate + CO2 (R02521, EC 1.13.11.27). Catalysed by 4-hydroxyphenylpyruvate dioxygenase: Vapar_4766.
4-Hydroxybenzoyl-CoA => 4-Hydroxybenzoate. 4-Hydroxybenzoyl-CoA + H2O <=> 4-Hydroxybenzoate + CoA (R01301, EC 3.1.2.23). Catalysed by 4-hydroxybenzoyl-CoA thioesterase: Vapar_1512, Vapar_3916, Vapar_0657.
2-Polyprenyl-6-methoxy-1,4-benzoquinone + S-Adenosyl-L-methionine <=> 2-Polyprenyl-3-methyl-6-methoxy-1,4-benzoquinone + S-Adenosyl-L-homocysteine (R08774). Catalysed by demethylmenaquinone methyltransferase / 2-methoxy-6-polyprenyl-1,4-benzoquinol methylase: Vapar_2682, Vapar_4129.

## Compounds on the reference map, across all species
L-Tyrosine; 4-Hydroxybenzoate; p-Coumaroyl-CoA; Chorismate; Geranyl diphosphate; Geranylgeranyl diphosphate; Ubiquinone; trans-Cinnamate; Homogentisate; 4-Coumarate; Menaquinone; Isochorismate; 3-(4-Hydroxyphenyl)pyruvate; all-trans-Hexaprenyl diphosphate; Ubiquinone-9; Phylloquinone; alpha-Tocopherol; gamma-Tocopherol; 2-Succinylbenzoate; 4-Hydroxybenzoyl-CoA; 2-Succinylbenzoyl-CoA; Phylloquinol; 1,4-Dihydroxy-2-naphthoate; 3-(4-Hydroxyphenyl)lactate; 3-Nonaprenyl-4-hydroxybenzoate; 4-(beta-D-Glucosyloxy)benzoate; all-trans-Nonaprenyl diphosphate; all-trans-Octaprenyl diphosphate; 3-Hexaprenyl-4,5-dihydroxybenzoate; 3-Hexaprenyl-4-hydroxy-5-methoxybenzoate; Phytyl diphosphate; 2-Hexaprenyl-6-methoxyphenol; 2-Hexaprenyl-6-methoxy-1,4-benzoquinone; 2-Hexaprenyl-3-methyl-6-methoxy-1,4-benzoquinone; 2-Hexaprenyl-3-methyl-5-hydroxy-6-methoxy-1,4-benzoquinone; 2-Polyprenylphenol; 3-Octaprenyl-4-hydroxybenzoate; 2-Octaprenylphenol; 2-Octaprenyl-6-hydroxyphenol; 2-Octaprenyl-6-methoxyphenol; 2-Octaprenyl-6-methoxy-1,4-benzoquinone; 2-Octaprenyl-3-methyl-6-methoxy-1,4-benzoquinone; 2-Octaprenyl-3-methyl-5-hydroxy-6-methoxy-1,4-benzoquinone; (1R,6R)-6-Hydroxy-2-succinylcyclohexa-2,4-diene-1-carboxylate; 2-Demethylmenaquinone; Menaquinol; all-trans-Polyprenyl diphosphate; 4-Hydroxy-3-polyprenylbenzoate; Vitamin K1 epoxide; Spirodilactone; Geranylhydroquinone; 2-Phytyl-1,4-naphthoquinone; 3-Hexaprenyl-4-hydroxybenzoate; delta-Tocopherol; beta-Tocopherol; alpha-Tocotrienol; beta-Tocotrienol; gamma-Tocotrienol; delta-Tocotrienol; 1,4-Dihydroxy-2-naphthoyl-CoA; 2-Methyl-6-phytylquinol; 2,3-Dimethyl-5-phytylquinol; 2-Succinyl-5-enolpyruvyl-6-hydroxy-3-cyclohexene-1-carboxylate; Plastoquinol-9; Futalosine; Dehypoxanthine futalosine; Cyclic dehypoxanthine futalosine; 1,4-Dihydroxy-6-naphthoate; Shikonin; all-trans-Decaprenyl diphosphate; 2-Polyprenyl-6-hydroxyphenol; 2-Polyprenyl-6-methoxyphenol; 3,4-Dihydroxy-5-polyprenylbenzoate; 3-Methoxy-4-hydroxy-5-polyprenylbenzoate; 2-Polyprenyl-6-methoxy-1,4-benzoquinone; 2-Polyprenyl-3-methyl-6-methoxy-1,4-benzoquinone; 2-Polyprenyl-3-methyl-5-hydroxy-6-methoxy-1,4-benzoquinone; Ubiquinone-6; Ubiquinone-8; 2-Methyl-6-solanyl-1,4-benzoquinol; Geranyl-hydroxybenzoate; 3''-Hydroxy-geranylhydroquinone; Deoxyshikonin; Dihydroechinofuran; Dihydroshikonofuran; 2,3-Epoxymenaquinone; 6-Geranylgeranyl-2-methylbenzene-1,4-diol; 6-Geranylgeranyl-2,3-dimethylbenzene-1,4-diol; 3-[(1-Carboxyvinyl)oxy]benzoate; 6-Amino-6-deoxyfutalosine
